Pathway: Nucleotide excision repair - Chlamydia trachomatis IU888
KEGG pathway ctra03420
Organism: Chlamydia trachomatis IU888 (Prokaryotes > Bacteria > Chlamydiota > Chlamydia)
Projected from a reference pathway through KEGG orthologs, so not all of it need apply to this organism.
Class: Genetic Information Processing > Replication and repair

[Genes]
* mfd (BN442_7581): transcription-repair coupling factor [K03723; EC 5.6.2.4]
* uvrA (BN442_3351): excinuclease ABC subunit [K03701]
* uvrB (BN442_5941): excinuclease ABC subunit [K03702]
* uvrC (BN442_8011): excinuclease ABC subunit [K03703]
